One subsystem of AAA027J17Balanced (celawson87/reverseEcology), a genome-scale metabolic model of an organism or community that the file does not name: 7 reactions and 1 gene.

1. Deoxyguanosine:orthophosphate ribosyltransferase, EC 2.4.2.1, 2.4.2.4
   H+ + Phosphate + Deoxyguanosine <-> Guanine + deoxyribose-1-phosphate  (cytoplasm)
   Genes: kb|g.236159.CDS.12

2. guanosine:orthophosphate ribosyltransferase, EC 2.4.2.1, 2.4.2.15
   H+ + Phosphate + Guanosine <-> Guanine + Ribose 1-phosphate  (cytoplasm)
   Genes: kb|g.236159.CDS.12

3. Xanthosine:orthophosphate ribosyltransferase, EC 2.4.2.1
   H+ + Phosphate + Xanthosine <-> Ribose 1-phosphate + XAN  (cytoplasm)
   Genes: kb|g.236159.CDS.12

4. Adenosine:orthophosphate ribosyltransferase, EC 2.4.2.1
   H+ + Phosphate + Adenosine <-> Ribose 1-phosphate + Adenine  (cytoplasm)
   Genes: kb|g.236159.CDS.12

5. Deoxyadenosine:orthophosphate ribosyltransferase, EC 2.4.2.1, 2.4.2.4
   H+ + Phosphate + Deoxyadenosine <-> deoxyribose-1-phosphate + Adenine  (cytoplasm)
   Genes: kb|g.236159.CDS.12

6. Deoxyinosine:orthophosphate ribosyltransferase, EC 2.4.2.1, 2.4.2.4
   H+ + Phosphate + Deoxyinosine <-> deoxyribose-1-phosphate + HYXN  (cytoplasm)
   Genes: kb|g.236159.CDS.12

7. inosine:orthophosphate ribosyltransferase, EC 2.4.2.1, 2.4.2.15
   H+ + Phosphate + Inosine <-> Ribose 1-phosphate + HYXN  (cytoplasm)
   Genes: kb|g.236159.CDS.12

Subsystem: Xanthosine utilization (xap region)